One subsystem of EMBL GEMs Corynebacterium tuscaniense DNF00037, a genome-scale metabolic model of Corynebacterium tuscaniense DNF00037: 4 reactions and 2 genes.
The model file names no subsystems; reactions are grouped by the subsystem or pathway that their identifiers have in BiGG, VMH, KEGG or MetaCyc, so a group may be only a fragment of its pathway.

1. Methylglyoxal synthase, EC 4.2.3.3
   Dihydroxyacetone phosphate => Methylglyoxal + Phosphate  (cytosol)
   Genes: none (spontaneous)

2. Aldose reductase (methylglyoxal), EC 1.1.1.-
   H+ + Methylglyoxal + NADPH => Acetol + NADP+  (cytosol)
   Genes: WP_034666066.1

3. Lactoylglutathione lyase, EC 4.4.1.5
   Reduced glutathione + Methylglyoxal => (R)-S-Lactoylglutathione  (cytosol)

4. Hydroxyacylglutathione hydrolase, EC 3.1.2.6
   H2O + (R)-S-Lactoylglutathione => Reduced glutathione + H+ + D-Lactate  (cytosol)
   Genes: WP_034662984.1

Genes: WP_034666066.1, WP_034662984.1

Subsystem: Methylglyoxal Metabolism